Urea cycle/amino group metabolism in Homo sapiens
Subsystem of 786_O_Zielinski_2017_core (PhysiCelldFBA/dfba_sbml_models), a genome-scale metabolic model of Homo sapiens. It holds 8 reactions and 6 genes.
The model file names no subsystems; reactions are grouped by the subsystem or pathway that their identifiers have in BiGG, VMH, KEGG or MetaCyc, so a group may be only a fragment of its pathway.

1. arginase (m), EC 3.5.3.1
   L-Arginine + H2O -> Ornithine + Urea  (mitochondrion)
   Genes: ARG2

2. ornithine carbamoyltransferase, irreversible, EC 2.1.3.3
   Carbamoyl phosphate + Ornithine -> L-Citrulline + H+ + Phosphate  (mitochondrion)
   Genes: OTC

3. ornithine transaminase reversible (m), EC 2.6.1.13
   2-Oxoglutarate + Ornithine <-> L-Glutamate + L-Glutamate 5-semialdehyde  (mitochondrion)
   Genes: OAT

4. glutamate 5-kinase (m), EC 2.7.2.11
   ATP + L-Glutamate -> ADP + L-Glutamate 5-phosphate  (mitochondrion)
   Genes: ALDH18A1

5. glutamate-5-semialdehyde dehydrogenase (m), EC 1.2.1.41
   L-Glutamate 5-phosphate + H+ + NADPH -> L-Glutamate 5-semialdehyde + NADP+ + Phosphate  (mitochondrion)
   Genes: ALDH18A1

6. Urea transport via diffusion
   Urea [cytosol] <-> Urea [mitochondrion]
   Genes: AQP9

7. glycine amidinotransferase (c), EC 2.1.4.1
   L-Arginine + Glycine <-> Guanidinoacetate + Ornithine  (cytosol)
   Genes: GATM

8. HCO3 equilibration reaction, EC 4.2.1.1
   CO2 + H2O <-> H+ + Bicarbonate  (mitochondrion)

Genes: ARG2, ALDH18A1, GATM, OTC, OAT, AQP9